One subsystem of Dickeya_0 (cgj-tang/MAMBO_MCMC_run), a genome-scale metabolic model of Dickeya parazeae Ech586: 5 reactions and 7 genes.
The model file names no subsystems; reactions are grouped by the subsystem or pathway that their identifiers have in BiGG, VMH, KEGG or MetaCyc, so a group may be only a fragment of its pathway.

- NAD + S-(Hydroxymethyl)glutathione ⇌ NADH + H+ + S-Formylglutathione in the cytosol_0. S-(hydroxymethyl)glutathione dehydrogenase (EC 1.-.-.-, 1.1.1.284), encoded by fig|590409.4.peg.2367.
- D-arabino-6-Phospho-hex-3-ulose ⇌ D-fructose-6-phosphate in the cytosol_0. D arabino hex 3 ulose 6 phosphate isomerase (EC 5.3.1.27), encoded by fig|590409.4.peg.73.
- ATP + D-fructose-6-phosphate ⇌ ADP + H+ + D-fructose-1,6-bisphosphate in the cytosol_0. ATP:D-fructose-6-phosphate 1-phosphotransferase (EC 2.7.1.11), encoded by fig|590409.4.peg.4018.
- H2O + D-fructose-1,6-bisphosphate → Phosphate + D-fructose-6-phosphate in the cytosol_0. D-Fructose-1,6-bisphosphate 1-phosphohydrolase (EC 3.1.3.11), encoded by (fig|590409.4.peg.3990) or (fig|590409.4.peg.3667) or (fig|590409.4.peg.2287).
- D-fructose-1,6-bisphosphate ⇌ Glycerone-phosphate + Glyceraldehyde3-phosphate in the cytosol_0. D fructose 1 6 bisphosphate D glyceraldehyde 3 phosphate lyase glycerone phosphate forming (EC 4.1.2.13), encoded by fig|590409.4.peg.3654.

Subsystem: Methane metabolism